AGORA2 Escherichia coli KTE240: CoA synthesis
Organism: Escherichia coli KTE240
13 reactions and 11 genes.

1. ATP:Pantothenate 4-Phosphotransferase (r0578), EC 2.7.1.33
   ATP + pantetheine <=> ADP + H+ + Pantetheine 4-phosphate  (cytosol)
   Genes: 1181782.3.4357_7.peg

2. Phosphopantetheine Adenylyltransferase (Ec 2.7.7.3) (PTPAT)
   ATP + H+ + Pantetheine 4-phosphate => Dephospho-CoA + Diphosphate  (cytosol)
   Genes: 1181782.3.3999_15.peg

3. Dephospho Coenzyme A Kinase (DPCOAK), EC 2.7.1.24
   ATP + Dephospho-CoA => ADP + CoA + H+  (cytosol)
   Genes: 1181782.3.549_12.peg

4. 2 dehydropantoate formaldehyde lyase 3 methyl 2 oxobutanoate forming (2DHPL)
   2-Dehydropantoate <=> 3-methyl-2-oxobutanoate + formaldehyde  (cytosol)
   Genes: A19A_RS02085

5. 3-methyl-2-oxobutanoate hydroxymethyltransferase (MOHMT), EC 2.1.2.11
   3-methyl-2-oxobutanoate + H2O + 5,10-Methylenetetrahydrofolate => 2-Dehydropantoate + 5,6,7,8-Tetrahydrofolate  (cytosol)
   Genes: 1181782.3.583.peg

6. 2-dehydropantoate 2-reductase (DPR), EC 1.1.1.169
   2-Dehydropantoate + H+ + NADPH => NADP+ + (R)-Pantoate  (cytosol)
   Genes: 1181782.3.866.peg

7. pantothenate synthase (PANTS), EC 6.3.2.1
   beta-alanine + ATP + (R)-Pantoate => AMP + H+ + (R)-Pantothenate + Diphosphate  (cytosol)
   Genes: 1181782.3.582.peg

8. Pantothenate Kinase (PNTK), EC 2.7.1.33
   ATP + (R)-Pantothenate => D-4-Phosphopantothenate + ADP + H+  (cytosol)
   Genes: 1181782.3.4357_7.peg

9. Phosphopantothenate-Cysteine Ligase (PPNCL3), EC 6.3.2.-, 6.3.2.5
   D-4-Phosphopantothenate + ATP + L-cysteine => N-((R)-4-Phosphopantothenoyl)-L-cysteine + AMP + H+ + Diphosphate  (cytosol)
   Genes: A19A_RS03945

10. Phosphopantothenoylcysteine Decarboxylase (PPCDC), EC 4.1.1.36
   N-((R)-4-Phosphopantothenoyl)-L-cysteine + H+ => CO2 + Pantetheine 4-phosphate  (cytosol)
   Genes: 1181782.3.4004.peg

11. (R)-4-Phosphopantothenate:L-Cysteine Ligase Ec:6.3.2.5 (r0671)
   D-4-Phosphopantothenate + CTP + L-cysteine => N-((R)-4-Phosphopantothenoyl)-L-cysteine + CMP + H+ + Diphosphate  (cytosol)
   Genes: 1181782.3.4004.peg

12. acyl-carrier protein synthase (ACPS1), EC 2.7.8.7
   apoprotein + CoA => acyl carrier protein + H+ + adenosine 3,5-bismonophosphate(4-)  (cytosol)
   Genes: A19A_RS09525

13. [acyl-carrier-protein] phosphodiesterase (ACPpds), EC 3.1.4.14
   acyl carrier protein + H2O => apoprotein + H+ + Pantetheine 4-phosphate  (cytosol)
   Genes: A19A_RS18870